benzoyl-CoA biosynthesis in an organism or community that the file does not name
Subsystem of bin_169 (David-Lee86/min-com-choc), a genome-scale metabolic model of an organism or community that the file does not name. It holds 3 reactions and 6 genes.

1. enoyl-CoA hydratase
   trans-cinnamoyl-CoA + H2O → (S)-3-hydroxy-3-phenylpropanoyl-CoA  (cytosol)
   Genes: (bin_169_contig47_8644_9438_+) or (bin_169_contig67_53265_53792_-) or (bin_169_contig67_53854_55101_-) or (bin_169_contig67_51755_53230_-) or (bin_169_contig47_8265_8678_+) or (bin_169_contig47_7256_8323_+)

2. 3-hydroxyacyl-CoA dehydrogenase
   (S)-3-hydroxy-3-phenylpropanoyl-CoA + NAD+ → 3-oxo-3-phenylpropanoyl-CoA + NADH + H+  (cytosol)
   Genes: (bin_169_contig47_8644_9438_+) or (bin_169_contig67_53265_53792_-) or (bin_169_contig67_53854_55101_-) or (bin_169_contig67_51755_53230_-) or (bin_169_contig47_8265_8678_+) or (bin_169_contig47_7256_8323_+)

3. rxn03796
   3-oxo-3-phenylpropanoyl-CoA + CoA → benzoyl-CoA + acetyl-CoA  (cytosol)